BPE_RA9 (Devlin-Moyer/macaw): methylerythritol phosphate pathway II
Organism: an organism or community that the file does not name
7 reactions and 6 genes.

1. 1-deoxy-D-xylulose 5-phosphate synthase;1-deoxyxylulose-5-phosphate synthase;1-deoxy-D-xylulose-5-phosphate synthase, EC 2.2.1.7
   D-glyceraldehyde 3-phosphate + H+ + pyruvate → CO2 + 1-deoxy-D-xylulose 5-phosphate  (system)
   Genes: BP2798

2. 1-deoxy-D-xylulose 5-phosphate reductoisomerase;1-deoxy-D-ribulose 5-phosphate reductoisomerase, EC 1.1.1.267
   2-C-methyl-D-erythritol 4-phosphate + NADP+ ⇌ 1-deoxy-D-xylulose 5-phosphate + NADPH + H+  (system)
   Genes: BP1425

3. 4-diphosphocytidyl-2C-methyl-D-erythritol synthase, EC 2.7.7.60
   2-C-methyl-D-erythritol 4-phosphate + CTP + H+ → 4-(cytidine 5'-diphospho)-2-C-methyl-D-erythritol + diphosphate  (system)
   Genes: BP0865

4. 4-(cytidine 5'-diphospho)-2-C-methyl-D-erythritol kinase;4-diphosphocytidyl-2-C-methyl-D-erythritol kinase, EC 2.7.1.148
   4-(cytidine 5'-diphospho)-2-C-methyl-D-erythritol + ATP → 2-phospho-4-(cytidine 5'-diphospho)-2-C-methyl-D-erythritol + ADP + H+  (system)
   Genes: BP3126

5. 2-C-methyl-D-erythritol 2,4-cyclodiphosphate synthase;2C-methyl-D-erythritol 2,4-cyclodiphosphate synthase, EC 4.6.1.12
   2-phospho-4-(cytidine 5'-diphospho)-2-C-methyl-D-erythritol → 2-C-methyl-D-erythritol-2,4-cyclodiphosphate + CMP  (system)
   Genes: BP0866

6. dimethylallyl-diphosphate:NAD(P)+ oxidoreductase, EC 1.17.7.4
   (E)-4-hydroxy-3-methylbut-2-en-1-yl diphosphate + 2 H+ + 2 Reduced-ferredoxins → dimethylallyl diphosphate + 2 Oxidized-ferredoxins + H2O  (system)
   Genes: BP1237

7. isopentenyl-diphosphate:NAD(P)+ oxidoreductase, EC 1.17.7.4
   (E)-4-hydroxy-3-methylbut-2-en-1-yl diphosphate + 2 H+ + 2 Reduced-ferredoxins → isopentenyl diphosphate + 2 Oxidized-ferredoxins + H2O  (system)
   Genes: BP1237